Homologous recombination - Aeromonas sp. ASNIH5
KEGG pathway aes03440
Organism: Aeromonas sp. ASNIH5 (Prokaryotes > Bacteria > other Gammaproteobacteria > Aeromonas)
Projected from a reference pathway through KEGG orthologs, so not all of it need apply to this organism.
Only part of this genome's gene assignments is listed here.
Class: Genetic Information Processing > Replication and repair

## Genes
- pnp (C2U30_08400): polyribonucleotide nucleotidyltransferase [K00962; EC 2.7.7.8]
- C2U30_21025: crossover junction endodeoxyribonuclease RuvC [K01159; EC 3.1.21.10]
- C2U30_10435: DNA primase [K02316; EC 2.7.7.101]
- C2U30_20570: DNA polymerase III subunit alpha [K02337; EC 2.7.7.7]
- C2U30_13945: DNA polymerase III subunit beta [K02338; EC 2.7.7.7]
- C2U30_17225: DNA polymerase III subunit chi [K02339; EC 2.7.7.7]
- holA (C2U30_08225): DNA polymerase III subunit delta [K02340; EC 2.7.7.7]
- holB (C2U30_02920): DNA polymerase III subunit delta' [K02341; EC 2.7.7.7]
- C2U30_03885: DNA polymerase III subunit epsilon [K02342; EC 2.7.7.7]
- C2U30_06200: DNA polymerase III subunit epsilon [K02342; EC 2.7.7.7]
- C2U30_18270: DNA polymerase III subunit epsilon [K02342; EC 2.7.7.7]
- C2U30_03125: DNA polymerase III subunit gamma/tau [K02343; EC 2.7.7.7]
- C2U30_18585: hypothetical protein [K02344; EC 2.7.7.7]
- C2U30_09140: single-stranded DNA-binding protein [K03111]
- C2U30_12090: single-stranded DNA-binding protein [K03111]
- C2U30_19215: single-stranded DNA-binding protein [K03111]
- C2U30_12755: DNA topoisomerase III [K03169; EC 5.6.2.1]
- recA (C2U30_17150): recombination protein RecA [K03553]
- recD (C2U30_12170): exodeoxyribonuclease V alpha subunit [K03581; EC 3.1.11.5]
- recB (C2U30_12175): exodeoxyribonuclease V beta subunit [K03582; EC 3.1.11.5]
- recC (C2U30_12180): exodeoxyribonuclease V gamma subunit [K03583; EC 3.1.11.5]
- recO (C2U30_10545): DNA repair protein RecO (recombination protein O) [K03584]
- C2U30_15385: DNA helicase II [K03657; EC 5.6.2.4]
- C2U30_08320: single-stranded-DNA-specific exonuclease RecJ [K07462; EC 3.1.-.-]
